Pathway: 2-Oxocarboxylic acid metabolism - Xanthomonas citri pv. citri mf20
KEGG pathway xcf01210
Organism: Xanthomonas citri pv. citri mf20 (Prokaryotes > Bacteria > other Gammaproteobacteria > Xanthomonas)
Derived from the reference map by orthology, which does not show that the pathway is active here.
Class: Pathway map

[Valine/isoleucine biosynthesis, pyruvate => valine / 2-oxobutanoate => isoleucine (module M00019, complete in this genome)]
1) Pyruvate => (S)-2-Acetolactate. (S)-2-Acetolactate + CO2 <=> 2 Pyruvate (R00226, EC 2.2.1.6). Catalysed by acetolactate synthase I/II/III large subunit: J172_03628; acetolactate synthase II small subunit: J172_03629.
2) (S)-2-Acetolactate <=> 3-Hydroxy-3-methyl-2-oxobutanoic acid (R05071, EC 1.1.1.86). Catalysed by ketol-acid reductoisomerase: J172_03627.
3) 3-Hydroxy-3-methyl-2-oxobutanoic acid => (R)-2,3-Dihydroxy-3-methylbutanoate. (R)-2,3-Dihydroxy-3-methylbutanoate + NADP+ <=> 3-Hydroxy-3-methyl-2-oxobutanoic acid + NADPH + H+ (R04440, EC 1.1.1.86). Catalysed by ketol-acid reductoisomerase: J172_03627.
- Alternative to steps 2-3: (S)-2-Acetolactate => (R)-2,3-Dihydroxy-3-methylbutanoate. (R)-2,3-Dihydroxy-3-methylbutanoate + NADP+ <=> (S)-2-Acetolactate + NADPH + H+ (R04439, EC 1.1.1.86). Catalysed by ketol-acid reductoisomerase: J172_03627.
4) (R)-2,3-Dihydroxy-3-methylbutanoate => 3-Methyl-2-oxobutanoic acid. (R)-2,3-Dihydroxy-3-methylbutanoate <=> 3-Methyl-2-oxobutanoic acid + H2O (R04441, EC 4.2.1.9). Catalysed by dihydroxy-acid dehydratase: J172_00457.
5) 3-Methyl-2-oxobutanoic acid <=> L-Valine. L-Valine + 2-Oxoglutarate <=> 3-Methyl-2-oxobutanoic acid + L-Glutamate (R01214, EC 2.6.1.42). Catalysed by branched-chain amino acid aminotransferase: J172_01044.
6) New starting compound: 2-Oxobutanoate => (S)-2-Aceto-2-hydroxybutanoate. Pyruvate + 2-Oxobutanoate <=> (S)-2-Aceto-2-hydroxybutanoate + CO2 (R08648, EC 2.2.1.6). Catalysed by acetolactate synthase I/II/III large subunit: J172_03628; acetolactate synthase II small subunit: J172_03629.
7) (S)-2-Aceto-2-hydroxybutanoate <=> (R)-3-Hydroxy-3-methyl-2-oxopentanoate (R05069, EC 1.1.1.86). Catalysed by ketol-acid reductoisomerase: J172_03627.
8) (R)-3-Hydroxy-3-methyl-2-oxopentanoate => (R)-2,3-Dihydroxy-3-methylpentanoate. (R)-2,3-Dihydroxy-3-methylpentanoate + NADP+ <=> (R)-3-Hydroxy-3-methyl-2-oxopentanoate + NADPH + H+ (R05068, EC 1.1.1.86). Catalysed by ketol-acid reductoisomerase: J172_03627.
9) (R)-2,3-Dihydroxy-3-methylpentanoate => (S)-3-Methyl-2-oxopentanoic acid. (R)-2,3-Dihydroxy-3-methylpentanoate <=> (S)-3-Methyl-2-oxopentanoic acid + H2O (R05070, EC 4.2.1.9). Catalysed by dihydroxy-acid dehydratase: J172_00457.
10) (S)-3-Methyl-2-oxopentanoic acid <=> L-Isoleucine. L-Isoleucine + 2-Oxoglutarate <=> (S)-3-Methyl-2-oxopentanoic acid + L-Glutamate (R02199, EC 2.6.1.42). Catalysed by branched-chain amino acid aminotransferase: J172_01044.

[Citrate cycle, first carbon oxidation, oxaloacetate => 2-oxoglutarate (module M00010, complete in this genome)]
1) Oxaloacetate + Acetyl-CoA => Citrate. Citrate + CoA <=> Acetyl-CoA + H2O + Oxaloacetate (R00351, EC 2.3.3.1, 2.3.3.5). Catalysed by citrate synthase: J172_03563; 2-methylcitrate synthase: J172_01263.
2) Citrate => Isocitrate. Citrate <=> cis-Aconitate + H2O (R01325, EC 4.2.1.3). Catalysed by aconitate hydratase: J172_02029; aconitate hydratase 2 / 2-methylisocitrate dehydratase: J172_02032. Then: Isocitrate <=> cis-Aconitate + H2O (R01900, EC 4.2.1.3). Catalysed by aconitate hydratase: J172_02029; aconitate hydratase 2 / 2-methylisocitrate dehydratase: J172_02032. Alternatively: Citrate <=> Isocitrate (R01324, EC 4.2.1.3). Catalysed by aconitate hydratase: J172_02029; aconitate hydratase 2 / 2-methylisocitrate dehydratase: J172_02032.
3) Isocitrate => 2-Oxoglutarate. Isocitrate + NADP+ <=> Oxalosuccinate + NADPH + H+ (R01899, EC 1.1.1.42). Catalysed by isocitrate dehydrogenase: J172_04003. Then: Oxalosuccinate <=> 2-Oxoglutarate + CO2 (R00268, EC 1.1.1.42). Catalysed by isocitrate dehydrogenase: J172_04003. Alternatively: Isocitrate + NADP+ <=> 2-Oxoglutarate + CO2 + NADPH + H+ (R00267, EC 1.1.1.42). Catalysed by isocitrate dehydrogenase: J172_04003. Alternatively: Isocitrate + NAD+ <=> 2-Oxoglutarate + CO2 + NADH + H+ (R00709, EC 1.1.1.41). Catalysed by isocitrate dehydrogenase (NAD+): J172_01164.

[Ornithine biosynthesis, glutamate => ornithine (module M00028, complete in this genome)]
1) L-Glutamate => N-Acetyl-L-glutamate. Acetyl-CoA + L-Glutamate <=> CoA + N-Acetyl-L-glutamate (R00259, EC 2.3.1.1). Catalysed by bifunctional N-acetylglutamate synthase/kinase: J172_02512.
2) N-Acetyl-L-glutamate => N-Acetyl-L-glutamate 5-phosphate. ATP + N-Acetyl-L-glutamate <=> ADP + N-Acetyl-L-glutamate 5-phosphate (R02649, EC 2.7.2.8). Catalysed by bifunctional N-acetylglutamate synthase/kinase: J172_02512.
3) N-Acetyl-L-glutamate 5-phosphate => N-Acetyl-L-glutamate 5-semialdehyde. N-Acetyl-L-glutamate 5-semialdehyde + Orthophosphate + NADP+ <=> N-Acetyl-L-glutamate 5-phosphate + NADPH + H+ (R03443, EC 1.2.1.38). Catalysed by N-acetyl-gamma-glutamyl-phosphate reductase: J172_02510.
4) N-Acetyl-L-glutamate 5-semialdehyde => N-Acetylornithine. N-Acetylornithine + 2-Oxoglutarate <=> N-Acetyl-L-glutamate 5-semialdehyde + L-Glutamate (R02283, EC 2.6.1.11). Catalysed by acetylornithine/N-succinyldiaminopimelate aminotransferase: J172_03604.
5) N-Acetylornithine => L-Ornithine. N-Acetylornithine + H2O <=> Acetate + L-Ornithine (R00669, EC 3.5.1.16). Catalysed by acetylornithine deacetylase: J172_02513.

[Leucine biosynthesis, 2-oxoisovalerate => 2-oxoisocaproate (module M00432, complete in this genome)]
1) 3-Methyl-2-oxobutanoic acid + Acetyl-CoA => alpha-Isopropylmalate. alpha-Isopropylmalate + CoA <=> Acetyl-CoA + 3-Methyl-2-oxobutanoic acid + H2O (R01213, EC 2.3.3.13). Catalysed by 2-isopropylmalate synthase: J172_03631.
2) alpha-Isopropylmalate => (2R,3S)-3-Isopropylmalate. alpha-Isopropylmalate <=> 2-Isopropylmaleate + H2O (R03968, EC 4.2.1.33). Catalysed by 3-isopropylmalate/(R)-2-methylmalate dehydratase large subunit: J172_03634; 3-isopropylmalate/(R)-2-methylmalate dehydratase small subunit: J172_03633. Then: (2R,3S)-3-Isopropylmalate <=> 2-Isopropylmaleate + H2O (R04001, EC 4.2.1.33). Catalysed by 3-isopropylmalate/(R)-2-methylmalate dehydratase large subunit: J172_03634; 3-isopropylmalate/(R)-2-methylmalate dehydratase small subunit: J172_03633.
3) (2R,3S)-3-Isopropylmalate => 4-Methyl-2-oxopentanoate. (2R,3S)-3-Isopropylmalate + NAD+ <=> (2S)-2-Isopropyl-3-oxosuccinate + NADH + H+ (R04426, EC 1.1.1.85). Catalysed by 3-isopropylmalate dehydrogenase: J172_03632. Then: 4-Methyl-2-oxopentanoate + CO2 <=> (2S)-2-Isopropyl-3-oxosuccinate (R01652). Non-enzymatic.

[Isoleucine biosynthesis, pyruvate => 2-oxobutanoate (module M00535, partly present)]
1) Pyruvate => (R)-2-Methylmalate. Reaction R07399. No gene is listed for this step.
2) (R)-2-Methylmalate => 2-Methylmaleate. (R)-2-Methylmalate <=> 2-Methylmaleate + H2O (R03896, EC 4.2.1.35). Catalysed by 3-isopropylmalate/(R)-2-methylmalate dehydratase large subunit: J172_03634; 3-isopropylmalate/(R)-2-methylmalate dehydratase small subunit: J172_03633.
3) 2-Methylmaleate => D-erythro-3-Methylmalate. 2-Methylmaleate + H2O <=> D-erythro-3-Methylmalate (R03898, EC 4.2.1.35). Catalysed by 3-isopropylmalate/(R)-2-methylmalate dehydratase large subunit: J172_03634; 3-isopropylmalate/(R)-2-methylmalate dehydratase small subunit: J172_03633.
4) D-erythro-3-Methylmalate => 2-Oxobutanoate. 2-Oxobutanoate + CO2 + NADH + H+ <=> D-erythro-3-Methylmalate + NAD+ (R00994, EC 1.1.1.85). Catalysed by 3-isopropylmalate dehydrogenase: J172_03632.

[Further reactions]
- 4-Phospho-L-aspartate => L-Aspartate 4-semialdehyde. L-Aspartate 4-semialdehyde + Orthophosphate + NADP+ <=> 4-Phospho-L-aspartate + NADPH + H+ (R02291, EC 1.2.1.11). Catalysed by aspartate-semialdehyde dehydrogenase: J172_02896.
- 2-Oxoglutarate <=> L-Glutamate. L-Alanine + 2-Oxoglutarate <=> Pyruvate + L-Glutamate (R00258, EC 2.6.1.2). Catalysed by alanine-synthesizing transaminase: J172_03672.
- 2-Oxoglutarate => Succinyl-CoA. 2-Oxoglutarate + CoA + NAD+ <=> Succinyl-CoA + CO2 + NADH + H+ (R08549, EC 1.2.1.105). Catalysed by 2-oxoglutarate dehydrogenase E1 component: J172_01678; dihydrolipoyl dehydrogenase: J172_01676, J172_03834; 2-oxoglutarate dehydrogenase E2 component (dihydrolipoamide succinyltransferase): J172_01677.
- 2-Oxoadipate => Glutaryl-CoA. 2-Oxoadipate + CoA + NAD+ <=> Glutaryl-CoA + CO2 + NADH + H+ (R01933, EC 1.2.1.-). Catalysed by dihydrolipoyl dehydrogenase: J172_01676, J172_03834; 2-oxoglutarate dehydrogenase E2 component (dihydrolipoamide succinyltransferase): J172_01677.
- 2-Oxoadipate <=> L-2-Aminoadipate. L-2-Aminoadipate + 2-Oxoglutarate <=> 2-Oxoadipate + L-Glutamate (R01939, EC 2.6.1.39). Catalysed by 2-aminoadipate transaminase: J172_02005.
- Pyruvate => Acetyl-CoA. Pyruvate + CoA + NAD+ <=> Acetyl-CoA + CO2 + NADH + H+ (R00209, EC 1.2.1.104). Catalysed by pyruvate dehydrogenase E1 component: J172_00689; dihydrolipoyl dehydrogenase: J172_01676, J172_03834; pyruvate dehydrogenase E2 component (dihydrolipoyllysine-residue acetyltransferase): J172_03836.
- 3-Methyl-2-oxobutanoic acid => 2-Methylpropanoyl-CoA. 3-Methyl-2-oxobutanoic acid + CoA + NAD+ <=> 2-Methylpropanoyl-CoA + CO2 + NADH + H+ (R01210, EC 1.2.1.25). Catalysed by 2-oxoisovalerate dehydrogenase E1 component subunit alpha: J172_00561; 2-oxoisovalerate dehydrogenase E1 component subunit beta: J172_00560; dihydrolipoyl dehydrogenase: J172_01676, J172_03834; 2-oxoisovalerate dehydrogenase E2 component (dihydrolipoyl transacylase): J172_00558.
- 2-Oxobutanoate <=> (S)-2-Aminobutanoate. (S)-2-Aminobutanoate + 2-Oxoglutarate <=> 2-Oxobutanoate + L-Glutamate (R10991, EC 2.6.1.42). Catalysed by branched-chain amino acid aminotransferase: J172_01044.
- (S)-3-Methyl-2-oxopentanoic acid => (S)-2-Methylbutanoyl-CoA. (S)-3-Methyl-2-oxopentanoic acid + CoA + NAD+ <=> (S)-2-Methylbutanoyl-CoA + CO2 + NADH + H+ (R03171, EC 1.2.1.25). Catalysed by 2-oxoisovalerate dehydrogenase E1 component subunit alpha: J172_00561; 2-oxoisovalerate dehydrogenase E1 component subunit beta: J172_00560; dihydrolipoyl dehydrogenase: J172_01676, J172_03834; 2-oxoisovalerate dehydrogenase E2 component (dihydrolipoyl transacylase): J172_00558.
- alpha-Isopropylmalate => (2R,3S)-3-Isopropylmalate. (2R,3S)-3-Isopropylmalate <=> alpha-Isopropylmalate (R10170, EC 4.2.1.33). Catalysed by 3-isopropylmalate/(R)-2-methylmalate dehydratase large subunit: J172_03634; 3-isopropylmalate/(R)-2-methylmalate dehydratase small subunit: J172_03633.
- (2R,3S)-3-Isopropylmalate => 4-Methyl-2-oxopentanoate. (2R,3S)-3-Isopropylmalate + NAD+ <=> 4-Methyl-2-oxopentanoate + CO2 + NADH + H+ (R10052, EC 1.1.1.85). Catalysed by 3-isopropylmalate dehydrogenase: J172_03632.
- 4-Methyl-2-oxopentanoate <=> L-Leucine. L-Leucine + 2-Oxoglutarate <=> 4-Methyl-2-oxopentanoate + L-Glutamate (R01090, EC 2.6.1.42). Catalysed by branched-chain amino acid aminotransferase: J172_01044.
- 4-Methyl-2-oxopentanoate => 3-Methylbutanoyl-CoA. 4-Methyl-2-oxopentanoate + CoA + NAD+ <=> 3-Methylbutanoyl-CoA + CO2 + NADH + H+ (R01651, EC 1.2.1.25). Catalysed by 2-oxoisovalerate dehydrogenase E1 component subunit alpha: J172_00561; 2-oxoisovalerate dehydrogenase E1 component subunit beta: J172_00560; dihydrolipoyl dehydrogenase: J172_01676, J172_03834; 2-oxoisovalerate dehydrogenase E2 component (dihydrolipoyl transacylase): J172_00558.
- L-Alanine <=> Pyruvate. L-Alanine + Glyoxylate <=> Pyruvate + Glycine (R00369, EC 2.6.1.-). Catalysed by 2-aminoadipate transaminase: J172_02005.
- 2-(2'-Methylthio)ethylmalic acid <=> 3-(2'-Methylthio)ethylmalic acid (R08620, EC 4.2.1.170). Catalysed by 3-isopropylmalate/(R)-2-methylmalate dehydratase large subunit: J172_03634.
- Links 2-Oxo-5-methylthiopentanoic acid and Homomethionine. 2-Oxo-5-methylthiopentanoic acid + L-Amino acid <=> Homomethionine + 2-Oxo acid (R08622, EC 2.6.1.-). Catalysed by branched-chain amino acid aminotransferase: J172_01044.
- 2-(3'-Methylthio)propylmalic acid <=> 3-(3'-Methylthio)propylmalic acid (R08624, EC 4.2.1.170). Catalysed by 3-isopropylmalate/(R)-2-methylmalate dehydratase large subunit: J172_03634.
- Links 2-Oxo-6-methylthiohexanoic acid and Dihomomethionine. 2-Oxo-6-methylthiohexanoic acid + L-Amino acid <=> Dihomomethionine + 2-Oxo acid (R08626, EC 2.6.1.-). Catalysed by branched-chain amino acid aminotransferase: J172_01044.
- 2-(4'-Methylthio)butylmalic acid <=> 3-(4'-Methylthio)butylmalic acid (R08628, EC 4.2.1.170). Catalysed by 3-isopropylmalate/(R)-2-methylmalate dehydratase large subunit: J172_03634.
- 2-(5'-Methylthio)pentylmalic acid <=> 3-(5'-Methylthio)pentylmalic acid (R08634, EC 4.2.1.170). Catalysed by 3-isopropylmalate/(R)-2-methylmalate dehydratase large subunit: J172_03634.
- 2-(6'-Methylthio)hexylmalic acid <=> 3-(6'-Methylthio)hexylmalic acid (R08641, EC 4.2.1.170). Catalysed by 3-isopropylmalate/(R)-2-methylmalate dehydratase large subunit: J172_03634.
- 2-(7'-Methylthio)heptylmalic acid <=> 3-(7'-Methylthio)heptylmalic acid (R08645, EC 4.2.1.170). Catalysed by 3-isopropylmalate/(R)-2-methylmalate dehydratase large subunit: J172_03634.

[Modules complete in this genome]
- Valine/isoleucine biosynthesis, pyruvate => valine / 2-oxobutanoate => isoleucine (M00019)
- Ornithine biosynthesis, glutamate => ornithine (M00028)
- Citrate cycle, first carbon oxidation, oxaloacetate => 2-oxoglutarate (M00010)
- Citrate cycle, second carbon oxidation, 2-oxoglutarate => oxaloacetate (M00011)
- Leucine biosynthesis, 2-oxoisovalerate => 2-oxoisocaproate (M00432)
- Pyruvate oxidation, pyruvate => acetyl-CoA (M00307)
